bin99.mdl (vicru93/Community-scale-metabolic-modelling-in-AD): Histidine metabolism
Organism: an organism or community that the file does not name
10 reactions and 16 genes.
The model file names no subsystems; reactions are grouped by the subsystem or pathway that their identifiers have in BiGG, VMH, KEGG or MetaCyc, so a group may be only a fragment of its pathway.

1. 5-Amino-2-oxopentanoate:2-oxoglutarate aminotransferase (rxn02320_c0), EC 2.6.1.9
   2-Oxoglutarate + L-histidinol-phosphate <-> L-Glutamate + imidazole acetol-phosphate  (cytosol)
   Genes: bin99.fa_assembly.RAST.CDS.1975_mRNA and bin99.fa_assembly.RAST.CDS.1975

2. 1-(5-phospho-D-ribosyl)-ATP:diphosphate phospho-alpha-D-ribosyl-transferase (rxn00789_c0), EC 2.4.2.17
   ATP + PRPP -> PPi + H+ + Phosphoribosyl-ATP  (cytosol)
   Genes: bin99.fa_assembly.RAST.CDS.1973

3. Phosphoribosyl-ATP pyrophosphohydrolase (rxn02834_c0), EC 3.6.1.31
   H2O + Phosphoribosyl-ATP -> PPi + 2 H+ + Phosphoribosyl-AMP  (cytosol)
   Genes: bin99.fa_assembly.RAST.CDS.1980

4. 1-(5-phospho-D-ribosyl)-AMP 1,6-hydrolase (rxn02835_c0), EC 3.5.4.19
   H2O + Phosphoribosyl-AMP <-> phosphoribosylformiminoaicar-phosphate  (cytosol)
   Genes: bin99.fa_assembly.RAST.CDS.1980

5. N-(5'-Phospho-D-ribosylformimino)-5-amino-1- (5''-phospho-D-ribosyl)-4-imidazolecarboxamide ketol-isomerase (rxn03175_c0), EC 5.3.1.16
   H+ + phosphoribosylformiminoaicar-phosphate <-> phosphoribulosylformimino-AICAR-phosphate  (cytosol)
   Genes: bin99.fa_assembly.RAST.CDS.1978_mRNA and bin99.fa_assembly.RAST.CDS.1978

6. Imidazole-glycerol-3-phosphate synthase (rxn03135_c0), EC 2.4.2.-, 4.1.3.-, 4.3.2.10
   L-Glutamine + phosphoribulosylformimino-AICAR-phosphate -> L-Glutamate + 2 H+ + D-erythro-imidazol-glycerol-phosphate + AICAR  (cytosol)
   Genes: bin99.fa_assembly.RAST.CDS.1979 and bin99.fa_assembly.RAST.CDS.1977_mRNA and bin99.fa_assembly.RAST.CDS.1979_mRNA and bin99.fa_assembly.RAST.CDS.1977

7. D-erythro-1-(Imidazol-4-yl)glycerol 3-phosphate hydro-lyase (rxn02473_c0), EC 4.2.1.19
   D-erythro-imidazol-glycerol-phosphate -> H2O + imidazole acetol-phosphate  (cytosol)
   Genes: bin99.fa_assembly.RAST.CDS.1976_mRNA and bin99.fa_assembly.RAST.CDS.1976

8. L-Histidinol-phosphate phosphohydrolase (rxn02160_c0), EC 3.1.3.15
   H2O + L-histidinol-phosphate -> Phosphate + L-Histidinol  (cytosol)
   Genes: bin99.fa_assembly.RAST.CDS.2117_mRNA and bin99.fa_assembly.RAST.CDS.2117

9. L-Histidinol:NAD+ oxidoreductase (rxn02159_c0), EC 1.1.1.23
   NAD + L-Histidinol <-> NADH + H+ + L-Histidinal  (cytosol)
   Genes: bin99.fa_assembly.RAST.CDS.1974_mRNA and bin99.fa_assembly.RAST.CDS.1974

10. L-Histidinal:NAD+ oxidoreductase (rxn00863_c0), EC 1.1.1.23
   H2O + NAD + L-Histidinal -> NADH + 2 H+ + L-Histidine  (cytosol)
   Genes: bin99.fa_assembly.RAST.CDS.1974_mRNA and bin99.fa_assembly.RAST.CDS.1974

Genes: bin99.fa_assembly.RAST.CDS.1975_mRNA, bin99.fa_assembly.RAST.CDS.1975, bin99.fa_assembly.RAST.CDS.1973, bin99.fa_assembly.RAST.CDS.2117_mRNA, bin99.fa_assembly.RAST.CDS.2117, bin99.fa_assembly.RAST.CDS.1974_mRNA, bin99.fa_assembly.RAST.CDS.1974, bin99.fa_assembly.RAST.CDS.1980, bin99.fa_assembly.RAST.CDS.1978_mRNA, bin99.fa_assembly.RAST.CDS.1978, bin99.fa_assembly.RAST.CDS.1979, bin99.fa_assembly.RAST.CDS.1977_mRNA, bin99.fa_assembly.RAST.CDS.1979_mRNA, bin99.fa_assembly.RAST.CDS.1977, bin99.fa_assembly.RAST.CDS.1976_mRNA, bin99.fa_assembly.RAST.CDS.1976